Pathway: Metabolic pathways - Streptococcus oriscaviae (part 5 of 5)
KEGG pathway sos01100
Organism: Streptococcus oriscaviae (Prokaryotes > Bacteria > Bacilli > Streptococcus)
Derived from the reference map by orthology, which does not show that the pathway is active here.

## Further reactions
* D-Gal alpha 1->6D-Gal alpha 1->6D-Glucose <=> D-Galactose. D-Gal alpha 1->6D-Gal alpha 1->6D-Glucose + H2O <=> D-Galactose + Melibiose (R05549, EC 3.2.1.22). Catalysed by alpha-galactosidase: INT76_03055, INT76_05810, INT76_09320.
* Raffinose <=> Stachyose. Stachyose + H2O <=> Raffinose + D-Galactose (R03634, EC 3.2.1.22). Catalysed by alpha-galactosidase: INT76_03055, INT76_05810, INT76_09320.
* sn-Glycerol 3-phosphate <=> Glycerone phosphate. sn-Glycerol 3-phosphate + NAD+ <=> Glycerone phosphate + NADH + H+ (R00842, EC 1.1.1.94). Catalysed by glycerol-3-phosphate dehydrogenase (NAD(P)+): INT76_07875.
* sn-Glycerol 3-phosphate <=> Glycerone phosphate. sn-Glycerol 3-phosphate + NADP+ <=> Glycerone phosphate + NADPH + H+ (R00844, EC 1.1.1.94). Catalysed by glycerol-3-phosphate dehydrogenase (NAD(P)+): INT76_07875.
* sn-Glycerol 3-phosphate <=> Glycerone phosphate. sn-Glycerol 3-phosphate + Oxygen <=> Glycerone phosphate + Hydrogen peroxide (R00846, EC 1.1.3.21). Catalysed by alpha-glycerophosphate oxidase: glpO (INT76_01830).
* sn-Glycerol 3-phosphate <=> Glycerol. ATP + Glycerol <=> ADP + sn-Glycerol 3-phosphate (R00847, EC 2.7.1.30). Catalysed by glycerol kinase: glpK (INT76_01835).
* sn-Glycerol 3-phosphate <=> 1-Acyl-sn-glycerol 3-phosphate. Acyl phosphate + sn-Glycerol 3-phosphate <=> 1-Acyl-sn-glycerol 3-phosphate + Orthophosphate (R12241, EC 2.3.1.275). Catalysed by acyl phosphate:glycerol-3-phosphate acyltransferase: plsY (INT76_01160).
* 1,2-Diacyl-sn-glycerol <=> Phosphatidate. ATP + 1,2-Diacyl-sn-glycerol <=> ADP + Phosphatidate (R02240, EC 2.7.1.107). Catalysed by diacylglycerol kinase (ATP): INT76_02600.
* Diglucosyldiacylglycerol <=> Glycerophosphoglycoglycerolipid. Phosphatidylglycerol + Diglucosyldiacylglycerol <=> 1,2-Diacyl-sn-glycerol + Glycerophosphoglycoglycerolipid (R05081, EC 2.7.8.20). Catalysed by lipoteichoic acid synthase: INT76_00440.
* 1,2-Diacyl-sn-glycerol <=> 1,2-Diacyl-3-alpha-D-glucosyl-sn-glycerol. UDP-glucose + 1,2-Diacyl-sn-glycerol <=> UDP + 1,2-Diacyl-3-alpha-D-glucosyl-sn-glycerol (R10850, EC 2.4.1.337). Catalysed by 1,2-diacylglycerol 3-alpha-glucosyltransferase: INT76_10490.
* 1,2-Diacyl-3-alpha-D-glucosyl-sn-glycerol <=> alpha-Kojibiosyldiacylglycerol. UDP-glucose + 1,2-Diacyl-3-alpha-D-glucosyl-sn-glycerol <=> UDP + alpha-Kojibiosyldiacylglycerol (R05164, EC 2.4.1.208). Catalysed by 1,2-diacylglycerol-3-alpha-glucose alpha-1,2-glucosyltransferase: INT76_10485.
* alpha-Kojibiosyldiacylglycerol <=> Glycerophosphoglycoglycerolipid. Phosphatidylglycerol + alpha-Kojibiosyldiacylglycerol <=> 1,2-Diacyl-sn-glycerol + Glycerophosphoglycoglycerolipid (R10849, EC 2.7.8.20). Catalysed by lipoteichoic acid synthase: INT76_00440.
* N-Acetyl-D-glucosamine 6-phosphate <=> D-Glucosamine 6-phosphate. N-Acetyl-D-glucosamine 6-phosphate + H2O <=> D-Glucosamine 6-phosphate + Acetate (R02059, EC 3.5.1.25). Catalysed by N-acetylglucosamine-6-phosphate deacetylase: nagA (INT76_05135).
* N-Acetyl-D-glucosamine 6-phosphate <=> N-Acetyl-D-mannosamine 6-phosphate (R02087, EC 5.1.3.9). Catalysed by N-acylglucosamine-6-phosphate 2-epimerase: INT76_10235.
* Lactosylceramide <=> Globotriaosylceramide. H2O + Globotriaosylceramide <=> D-Galactose + Lactosylceramide (R05961, EC 3.2.1.22). Catalysed by alpha-galactosidase: INT76_03055, INT76_05810, INT76_09320.
* CDP-diacylglycerol <=> Phosphatidylglycerophosphate. CDP-diacylglycerol + sn-Glycerol 3-phosphate <=> CMP + Phosphatidylglycerophosphate (R01801, EC 2.7.8.5). Catalysed by CDP-diacylglycerol---glycerol-3-phosphate 3-phosphatidyltransferase: pgsA (INT76_07315).
* Phosphatidylglycerophosphate <=> Phosphatidylglycerol. Phosphatidylglycerophosphate + H2O <=> Phosphatidylglycerol + Orthophosphate (R02029, EC 3.1.3.27). Catalysed by phosphatidylglycerophosphatase: INT76_08555.
* Cardiolipin <=> Phosphatidylglycerol. 2 Phosphatidylglycerol <=> Cardiolipin + Glycerol (R07390, EC 2.7.8.-). Catalysed by cardiolipin synthase A/B: cls (INT76_00265), cls (INT76_04525).
* D-Glucose 6-phosphate <=> D-Glucose. ATP + D-Glucose <=> ADP + D-Glucose 6-phosphate (R00299, EC 2.7.1.2). Catalysed by glucokinase: INT76_01390.
* D-Glucose 6-phosphate <=> D-Fructose 6-phosphate (R00771, EC 5.3.1.9). Catalysed by glucose-6-phosphate isomerase: INT76_07830.
* Glutathione disulfide <=> Glutathione. 2 Glutathione + NADP+ <=> Glutathione disulfide + NADPH + H+ (R00115, EC 1.8.1.7). Catalysed by glutathione reductase (NADPH): gorA (INT76_03335).
* 4-Hydroxy-2-oxoglutarate <=> Glyoxylate. 4-Hydroxy-2-oxoglutarate <=> Pyruvate + Glyoxylate (R00470, EC 4.1.3.42). Catalysed by 2-dehydro-3-deoxyphosphogluconate aldolase / (4S)-4-hydroxy-2-oxoglutarate aldolase: INT76_10635.
* L-Asparagine <=> L-Aspartate. ATP + L-Aspartate + Ammonia <=> AMP + Diphosphate + L-Asparagine (R00483, EC 6.3.1.1). Catalysed by aspartate--ammonia ligase: INT76_03875.
* L-Asparagine <=> L-Aspartate. L-Asparagine + H2O <=> L-Aspartate + Ammonia (R00485, EC 3.5.1.1). Catalysed by L-asparaginase: INT76_05665.
* ITP <=> IMP. ITP + H2O <=> IMP + Diphosphate (R00720, EC 3.6.1.66). Catalysed by XTP/dITP diphosphohydrolase: INT76_04290.
* ITP <=> IDP. ATP + IDP <=> ADP + ITP (R00722, EC 2.7.4.6). Catalysed by nucleoside-diphosphate kinase: ndk.
* Ethanol <=> Acetaldehyde. Ethanol + NAD+ <=> Acetaldehyde + NADH + H+ (R00754, EC 1.1.1.1). Catalysed by acetaldehyde dehydrogenase / alcohol dehydrogenase: adhE.
* ADP-ribose <=> D-Ribose 5-phosphate. ADP-ribose + H2O <=> AMP + D-Ribose 5-phosphate (R01054, EC 3.6.1.13, 3.6.1.-). Catalysed by ADP-ribose diphosphatase: INT76_09950.
* Butanal <=> Butanoyl-CoA. Butanal + CoA + NAD+ <=> Butanoyl-CoA + NADH + H+ (R01172, EC 1.2.1.10). Catalysed by acetaldehyde dehydrogenase / alcohol dehydrogenase: adhE.
* O-Acetyl-L-homoserine <=> L-Homocysteine. O-Acetyl-L-homoserine + Hydrogen sulfide <=> L-Homocysteine + Acetate (R01287, EC 2.5.1.49). Catalysed by O-acetylhomoserine (thiol)-lyase: INT76_01800.
* L-Asparagine <=> 2-Oxosuccinamate. L-Asparagine + 2-Oxo acid <=> 2-Oxosuccinamate + L-Amino acid (R01346, EC 2.6.1.14). Catalysed by asparagine---oxo-acid transaminase: INT76_00080.
* Deoxycytidine <=> dCMP. dCMP + H2O <=> Deoxycytidine + Orthophosphate (R01664, EC 3.1.3.5, 3.1.3.-). Catalysed by 5'-nucleotidase / UDP-sugar diphosphatase: INT76_06880; pyrimidine 5'-nucleotidase: INT76_00920.
* Butanoic acid <=> Butanoyl-CoA. Butanoyl-CoA + Acetate <=> Butanoic acid + Acetyl-CoA (R01179, EC 2.8.3.8). Catalysed by acetate CoA/acetoacetate CoA-transferase alpha subunit: INT76_03205; acetate CoA/acetoacetate CoA-transferase beta subunit: INT76_03200.
* (R)-S-Lactoylglutathione <=> (R)-Lactate. (R)-S-Lactoylglutathione + H2O <=> Glutathione + (R)-Lactate (R01736, EC 3.1.2.6). Catalysed by hydroxyacylglutathione hydrolase: INT76_10875.
* O-Acetyl-L-homoserine <=> L-Homoserine. Acetyl-CoA + L-Homoserine <=> CoA + O-Acetyl-L-homoserine (R01776, EC 2.3.1.31). Catalysed by homoserine O-succinyltransferase/O-acetyltransferase: INT76_00290.
* O-Acetyl-L-homoserine <=> L-Homocysteine. O-Acetyl-L-homoserine + Thiosulfate + Thioredoxin + H+ <=> L-Homocysteine + Sulfite + Thioredoxin disulfide + Acetate (R02026). Catalysed by cystathionine gamma-synthase: INT76_03070; O-acetylhomoserine (thiol)-lyase: INT76_01800.
* D-Mannitol 1-phosphate <=> D-Fructose 6-phosphate. D-Mannitol 1-phosphate + NAD+ <=> D-Fructose 6-phosphate + NADH + H+ (R00758, EC 1.1.1.17). Catalysed by mannitol-1-phosphate 5-dehydrogenase: INT76_03925.
* Nicotinamide-beta-riboside <=> Nicotinamide. Nicotinamide-beta-riboside + Orthophosphate <=> Nicotinamide + alpha-D-Ribose 1-phosphate (R02294, EC 2.4.2.1). Catalysed by purine-nucleoside phosphorylase: INT76_00680; purine-nucleoside phosphorylase: deoD.
* Nicotinamide-beta-riboside <=> Nicotinamide D-ribonucleotide. Nicotinamide D-ribonucleotide + H2O <=> Nicotinamide-beta-riboside + Orthophosphate (R02323, EC 3.1.3.5). Catalysed by 5'-nucleotidase / UDP-sugar diphosphatase: INT76_06880.
* Nicotinamide D-ribonucleotide <=> NAD+. ATP + Nicotinamide D-ribonucleotide <=> Diphosphate + NAD+ (R00137, EC 2.7.7.1, 2.7.7.18). Catalysed by nicotinate-nucleotide adenylyltransferase: INT76_08570; HTH-type transcriptional regulator, transcriptional repressor of NAD biosynthesis genes: INT76_08220.
* Nicotinamide D-ribonucleotide <=> Nicotinamide. Nicotinamide D-ribonucleotide + Diphosphate <=> Nicotinamide + 5-Phospho-alpha-D-ribose 1-diphosphate (R01271, EC 2.4.2.12). Catalysed by nicotinamide phosphoribosyltransferase: INT76_05640.
* Nicotinamide-beta-riboside <=> Nicotinamide D-ribonucleotide. ATP + Nicotinamide-beta-riboside <=> ADP + Nicotinamide D-ribonucleotide (R02324, EC 2.7.1.22). Catalysed by HTH-type transcriptional regulator, transcriptional repressor of NAD biosynthesis genes: INT76_08220.
* L-Rhamnose <=> L-Rhamnulose (R02437, EC 5.3.1.14). Catalysed by L-rhamnose isomerase: rhaA (INT76_09455).
* L-Rhamnulose <=> L-Rhamnulose 1-phosphate. ATP + L-Rhamnulose <=> ADP + L-Rhamnulose 1-phosphate (R03014, EC 2.7.1.5). Catalysed by rhamnulokinase: rhaB.
* L-Rhamnulose 1-phosphate <=> Glycerone phosphate. L-Rhamnulose 1-phosphate <=> Glycerone phosphate + (S)-Lactaldehyde (R02263, EC 4.1.2.19). Catalysed by rhamnulose-1-phosphate aldolase: rhaD.
* Deoxycytidine <=> Deoxyuridine. Deoxycytidine + H2O <=> Deoxyuridine + Ammonia (R02485, EC 3.5.4.5). Catalysed by cytidine deaminase: INT76_02130.
* Deoxyuridine <=> dUMP. ATP + Deoxyuridine <=> ADP + dUMP (R02099, EC 2.7.1.21). Catalysed by thymidine kinase: INT76_01525.
* Deoxyuridine <=> dUMP. dUMP + H2O <=> Deoxyuridine + Orthophosphate (R02102, EC 3.1.3.5, 3.1.3.-). Catalysed by 5'-nucleotidase / UDP-sugar diphosphatase: INT76_06880; pyrimidine 5'-nucleotidase: INT76_00920.
* Deoxyuridine <=> Uracil. Deoxyuridine + Orthophosphate <=> Uracil + 2-Deoxy-D-ribose 1-phosphate (R02484, EC 2.4.2.2, 2.4.2.1). Catalysed by pyrimidine-nucleoside phosphorylase: INT76_02140; purine-nucleoside phosphorylase: INT76_00680; purine-nucleoside phosphorylase: deoD.
* (R)-S-Lactoylglutathione <=> Methylglyoxal. (R)-S-Lactoylglutathione <=> Glutathione + Methylglyoxal (R02530, EC 4.4.1.5). Catalysed by lactoylglutathione lyase: INT76_03545.
* Mannitol <=> D-Mannitol 1-phosphate. Protein N(pi)-phospho-L-histidine + Mannitol <=> Protein histidine + D-Mannitol 1-phosphate (R02704, EC 2.7.1.197). Catalysed by mannitol PTS system EIIA component: INT76_03930; mannitol PTS system EIICBA or EIICB component: INT76_03940.
* beta-D-Fructose 6-phosphate <=> alpha-D-Glucose 6-phosphate. alpha-D-Glucose 6-phosphate <=> beta-D-Fructose 6-phosphate (R02740, EC 5.3.1.9). Catalysed by glucose-6-phosphate isomerase: INT76_07830.
* 2-Deoxy-D-ribose 1-phosphate <=> 2-Deoxy-D-ribose 5-phosphate (R02749, EC 5.4.2.7). Catalysed by phosphopentomutase: INT76_00660.
* 2-Deoxy-D-ribose 5-phosphate <=> D-Glyceraldehyde 3-phosphate. 2-Deoxy-D-ribose 5-phosphate <=> D-Glyceraldehyde 3-phosphate + Acetaldehyde (R01066, EC 4.1.2.4). Catalysed by deoxyribose-phosphate aldolase: deoC (INT76_02135).
* 3-Oxoacyl-[acyl-carrier protein] <=> (3R)-3-Hydroxyacyl-[acyl-carrier protein]. (3R)-3-Hydroxyacyl-[acyl-carrier protein] + NADP+ <=> 3-Oxoacyl-[acyl-carrier protein] + NADPH + H+ (R02767, EC 1.1.1.100). Catalysed by 3-oxoacyl-[acyl-carrier protein] reductase: INT76_04005, fabG.
* (3R)-3-Hydroxyacyl-[acyl-carrier protein] <=> trans-2,3-Dehydroacyl-[acyl-carrier protein]. (3R)-3-Hydroxyacyl-[acyl-carrier protein] <=> trans-2,3-Dehydroacyl-[acyl-carrier protein] + H2O (R10208, EC 4.2.1.59). Catalysed by 3-hydroxyacyl-[acyl-carrier-protein] dehydratase: fabZ.
* UDP-N-acetylmuramoyl-L-alanine <=> UDP-N-acetylmuramoyl-L-alanyl-D-glutamate. ATP + UDP-N-acetylmuramoyl-L-alanine + D-Glutamate <=> ADP + Orthophosphate + UDP-N-acetylmuramoyl-L-alanyl-D-glutamate (R02783, EC 6.3.2.9). Catalysed by UDP-N-acetylmuramoylalanine--D-glutamate ligase: INT76_03860.
* UDP-N-acetylmuramoyl-L-alanyl-D-glutamate <=> UDP-N-acetylmuramoyl-L-alanyl-gamma-D-glutamyl-L-lysine. ATP + UDP-N-acetylmuramoyl-L-alanyl-D-glutamate + L-Lysine <=> ADP + Orthophosphate + UDP-N-acetylmuramoyl-L-alanyl-gamma-D-glutamyl-L-lysine (R02786, EC 6.3.2.7). Catalysed by UDP-N-acetylmuramoyl-L-alanyl-D-glutamate-L-lysine ligase: INT76_03075.
* UDP-N-acetylmuramoyl-L-alanyl-gamma-D-glutamyl-L-lysine <=> UDPMurNAc(oyl-L-Ala-D-gamma-Glu-L-Lys-D-Ala-D-Ala). ATP + UDP-N-acetylmuramoyl-L-alanyl-gamma-D-glutamyl-L-lysine + D-Alanyl-D-alanine <=> ADP + Orthophosphate + UDPMurNAc(oyl-L-Ala-D-gamma-Glu-L-Lys-D-Ala-D-Ala) (R04573, EC 6.3.2.10). Catalysed by UDP-N-acetylmuramoyl-tripeptide--D-alanyl-D-alanine ligase: INT76_10595.
* UDPMurNAc(oyl-L-Ala-D-gamma-Glu-L-Lys-D-Ala-D-Ala) <=> MurAc(oyl-L-Ala-D-gamma-Glu-L-Lys-D-Ala-D-Ala)-diphospho-undecaprenol. UDPMurNAc(oyl-L-Ala-D-gamma-Glu-L-Lys-D-Ala-D-Ala) + di-trans,poly-cis-Undecaprenyl phosphate <=> UMP + MurAc(oyl-L-Ala-D-gamma-Glu-L-Lys-D-Ala-D-Ala)-diphospho-undecaprenol (R05629, EC 2.7.8.13). Catalysed by phospho-N-acetylmuramoyl-pentapeptide-transferase: INT76_09715.
* MurAc(oyl-L-Ala-D-gamma-Glu-L-Lys-D-Ala-D-Ala)-diphospho-undecaprenol <=> Undecaprenyl-diphospho-N-acetylmuramoyl-(N-acetylglucosamine)-L-alanyl-gamma-D-glutamyl-L-lysyl-D-alanyl-D-alanine. MurAc(oyl-L-Ala-D-gamma-Glu-L-Lys-D-Ala-D-Ala)-diphospho-undecaprenol + UDP-N-acetyl-alpha-D-glucosamine <=> Undecaprenyl-diphospho-N-acetylmuramoyl-(N-acetylglucosamine)-L-alanyl-gamma-D-glutamyl-L-lysyl-D-alanyl-D-alanine + UDP (R05662, EC 2.4.1.227). Catalysed by UDP-N-acetylglucosamine--N-acetylmuramyl-(pentapeptide) pyrophosphoryl-undecaprenol N-acetylglucosamine transferase: INT76_03855.
* Undecaprenyl-diphospho-N-acetylmuramoyl-(N-acetylglucosamine)-L-alanyl-gamma-D-glutamyl-L-lysyl-D-alanyl-D-alanine <=> Undecaprenyl-diphospho-N-acetylmuramoyl-(N-acetylglucosamine)-L-alanyl-D-isoglutaminyl-L-lysyl-D-alanyl-D-alanine. ATP + Undecaprenyl-diphospho-N-acetylmuramoyl-(N-acetylglucosamine)-L-alanyl-gamma-D-glutamyl-L-lysyl-D-alanyl-D-alanine + Ammonia <=> ADP + Orthophosphate + Undecaprenyl-diphospho-N-acetylmuramoyl-(N-acetylglucosamine)-L-alanyl-D-isoglutaminyl-L-lysyl-D-alanyl-D-alanine (R05030, EC 6.3.5.13). Catalysed by lipid II isoglutaminyl synthase (glutamine-hydrolysing): INT76_02335; lipid II isoglutaminyl synthase (glutamine-hydrolysing): INT76_02330.
* XTP <=> Xanthosine 5'-phosphate. XTP + H2O <=> Xanthosine 5'-phosphate + Diphosphate (R02720, EC 3.6.1.66). Catalysed by XTP/dITP diphosphohydrolase: INT76_04290.
* Pantetheine <=> Pantetheine 4'-phosphate. ATP + Pantetheine <=> ADP + Pantetheine 4'-phosphate (R02971, EC 2.7.1.33). Catalysed by type I pantothenate kinase: coaA.
* 3-Mercaptolactate <=> Mercaptopyruvate. 3-Mercaptolactate + NAD+ <=> Mercaptopyruvate + NADH + H+ (R03104, EC 1.1.1.27). Catalysed by L-lactate dehydrogenase: INT76_02105.
* UDP-N-acetylmuramoyl-L-alanine <=> UDP-N-acetylmuramate. ATP + UDP-N-acetylmuramate + L-Alanine <=> ADP + Orthophosphate + UDP-N-acetylmuramoyl-L-alanine (R03193, EC 6.3.2.8). Catalysed by UDP-N-acetylmuramate--alanine ligase: INT76_09805.
* O-Acetyl-L-homoserine <=> L-Cystathionine. O-Acetyl-L-homoserine + L-Cysteine <=> L-Cystathionine + Acetate (R03217, EC 2.5.1.48). Catalysed by cystathionine gamma-synthase: INT76_03070.
* 2',3'-Cyclic AMP <=> 3'-AMP. 2',3'-Cyclic AMP + H2O <=> 3'-AMP (R03537, EC 3.1.4.16). Catalysed by 2',3'-cyclic-nucleotide 2'-phosphodiesterase / 3'-nucleotidase: INT76_06630.
* 3'-AMP <=> Adenosine. 3'-AMP + H2O <=> Adenosine + Orthophosphate (R01562, EC 3.1.3.6). Catalysed by 2',3'-cyclic-nucleotide 2'-phosphodiesterase / 3'-nucleotidase: INT76_06630.
* 2',3'-Cyclic UMP <=> 3'-UMP. 2',3'-Cyclic UMP + H2O <=> 3'-UMP (R03538, EC 3.1.4.16). Catalysed by 2',3'-cyclic-nucleotide 2'-phosphodiesterase / 3'-nucleotidase: INT76_06630.
* 3'-UMP <=> Uridine. 3'-UMP + H2O <=> Uridine + Orthophosphate (R01877, EC 3.1.3.6). Catalysed by 2',3'-cyclic-nucleotide 2'-phosphodiesterase / 3'-nucleotidase: INT76_06630.
* Carbamate <=> Carbamoyl phosphate. ATP + Carbamate <=> ADP + Carbamoyl phosphate (R01395, EC 2.7.2.2, 6.3.5.5). Catalysed by carbamate kinase: arcC; carbamoyl-phosphate synthase small subunit: INT76_01290.
* L-Selenocysteine <=> L-Alanine + Hydrogen selenide. L-Selenocysteine + Reduced acceptor <=> Hydrogen selenide + L-Alanine + Acceptor (R03599, EC 4.4.1.16). Catalysed by cysteine desulfurase / selenocysteine lyase: INT76_05410.
* Glutaminyl-tRNA <=> L-Glutamyl-tRNA(Gln). Glutaminyl-tRNA + L-Glutamate + Orthophosphate + ADP <=> L-Glutamyl-tRNA(Gln) + L-Glutamine + ATP + H2O (R03905, EC 6.3.5.7). Catalysed by aspartyl-tRNA(Asn)/glutamyl-tRNA(Gln) amidotransferase subunit A: gatA (INT76_08510); aspartyl-tRNA(Asn)/glutamyl-tRNA(Gln) amidotransferase subunit B: gatB (INT76_08515); aspartyl-tRNA(Asn)/glutamyl-tRNA(Gln) amidotransferase subunit C: gatC (INT76_08505).
* L-Glutamyl-tRNA(Gln) <=> L-Glutamate. ATP + L-Glutamate + tRNA(Gln) <=> AMP + Diphosphate + L-Glutamyl-tRNA(Gln) (R03651, EC 6.1.1.24). Catalysed by nondiscriminating glutamyl-tRNA synthetase: INT76_07950.
* 2',3'-Cyclic CMP <=> 3'-CMP. 2',3'-Cyclic CMP + H2O <=> 3'-CMP (R03929, EC 3.1.4.16). Catalysed by 2',3'-cyclic-nucleotide 2'-phosphodiesterase / 3'-nucleotidase: INT76_06630.
* 3'-CMP <=> Cytidine. 3'-CMP + H2O <=> Cytidine + Orthophosphate (R02370, EC 3.1.3.6). Catalysed by 2',3'-cyclic-nucleotide 2'-phosphodiesterase / 3'-nucleotidase: INT76_06630.
* alpha-D-Galactosyl-(1->4)-beta-D-galactosyl-(1->4)-beta-D-glucosyl-(1<->1)-ceramide <=> Lactosylceramide. alpha-D-Galactosyl-(1->4)-beta-D-galactosyl-(1->4)-beta-D-glucosyl-(1<->1)-ceramide + H2O <=> D-Galactose + Lactosylceramide (R03618, EC 3.2.1.22). Catalysed by alpha-galactosidase: INT76_03055, INT76_05810, INT76_09320.
* L-Selenocysteine <=> L-Selenocystathionine. O-Phosphorylhomoserine + L-Selenocysteine <=> L-Selenocystathionine + Orthophosphate (R04944, EC 2.5.1.48). Catalysed by cystathionine gamma-synthase: INT76_03070.
* L-Selenocystathionine <=> Selenohomocysteine. L-Selenocystathionine + H2O <=> Selenohomocysteine + Ammonia + Pyruvate (R04941, EC 4.4.1.13). Catalysed by cysteine-S-conjugate beta-lyase: INT76_03065.
* Selenohomocysteine <=> L-Selenomethionine. Selenohomocysteine + 5-Methyltetrahydropteroyltri-L-glutamate <=> L-Selenomethionine + Tetrahydropteroyltri-L-glutamate (R09365, EC 2.1.1.13, 2.1.1.14). Catalysed by 5-methyltetrahydropteroyltriglutamate--homocysteine methyltransferase: metE; methionine synthase / methylenetetrahydrofolate reductase (NADH): INT76_08790.
* L-Selenomethionine <=> Selenomethionyl-tRNA(Met). ATP + L-Selenomethionine + tRNA(Met) <=> AMP + Diphosphate + Selenomethionyl-tRNA(Met) (R04773, EC 6.1.1.10). Catalysed by methionyl-tRNA synthetase: metG (INT76_02810).
* L-Selenocysteine <=> L-Selenocystathionine. O-Succinyl-L-homoserine + L-Selenocysteine <=> L-Selenocystathionine + Succinate (R04946, EC 2.5.1.48). Catalysed by cystathionine gamma-synthase: INT76_03070.
* 2',3'-Cyclic GMP <=> Guanosine 3'-phosphate. 2',3'-Cyclic GMP + H2O <=> Guanosine 3'-phosphate (R05135, EC 3.1.4.16). Catalysed by 2',3'-cyclic-nucleotide 2'-phosphodiesterase / 3'-nucleotidase: INT76_06630.
* Guanosine 3'-phosphate <=> Guanosine. Guanosine 3'-phosphate + H2O <=> Guanosine + Orthophosphate (R02148, EC 3.1.3.6). Catalysed by 2',3'-cyclic-nucleotide 2'-phosphodiesterase / 3'-nucleotidase: INT76_06630.
* trans-3-Chloroallyl aldehyde <=> trans-3-Chloro-2-propene-1-ol. trans-3-Chloro-2-propene-1-ol + NAD+ <=> trans-3-Chloroallyl aldehyde + NADH + H+ (R05233, EC 1.1.1.1). Catalysed by acetaldehyde dehydrogenase / alcohol dehydrogenase: adhE.
* cis-3-Chloroallyl aldehyde <=> cis-3-Chloro-2-propene-1-ol. cis-3-Chloro-2-propene-1-ol + NAD+ <=> cis-3-Chloroallyl aldehyde + NADH + H+ (R05234, EC 1.1.1.1). Catalysed by acetaldehyde dehydrogenase / alcohol dehydrogenase: adhE.
* 4-Chlorocatechol <=> 5-Chloro-2-hydroxymuconic semialdehyde. 4-Chlorocatechol + Oxygen <=> 5-Chloro-2-hydroxymuconic semialdehyde (R05406, EC 1.13.11.2). Catalysed by catechol 2,3-dioxygenase: INT76_04090.
* D-Sorbitol <=> Sorbitol 6-phosphate. Protein N(pi)-phospho-L-histidine + D-Sorbitol <=> Protein histidine + Sorbitol 6-phosphate (R05820, EC 2.7.1.198). Catalysed by glucitol/sorbitol PTS system EIIA component: INT76_08105; glucitol/sorbitol PTS system EIIB component: INT76_08100; glucitol/sorbitol PTS system EIIC component: srlA (INT76_08095).
* Sorbitol 6-phosphate <=> D-Fructose 6-phosphate. Sorbitol 6-phosphate + NAD+ <=> D-Fructose 6-phosphate + NADH + H+ (R07133, EC 1.1.1.140). Catalysed by sorbitol-6-phosphate 2-dehydrogenase: INT76_08080.
* L-Allothreonine <=> Glycine. L-Allothreonine <=> Glycine + Acetaldehyde (R06171, EC 4.1.2.48). Catalysed by threonine aldolase: INT76_01210.
* (R)-Lipoate <=> Lipoyl-AMP. ATP + (R)-Lipoate <=> Diphosphate + Lipoyl-AMP (R07770, EC 6.3.1.20). Catalysed by lipoate---protein ligase: INT76_04630.
* N-Acetyl-D-galactosamine <=> N-Acetyl-D-galactosamine 6-phosphate. N-Acetyl-D-galactosamine + Protein N(pi)-phospho-L-histidine <=> N-Acetyl-D-galactosamine 6-phosphate + Protein histidine (R08366, EC 2.7.1.-). Catalysed by N-acetylgalactosamine PTS system EIIA component: INT76_06120, INT76_10640; N-acetylgalactosamine PTS system EIIB component: INT76_10650; N-acetylgalactosamine PTS system EIIC component: INT76_10655; N-acetylgalactosamine PTS system EIID component: INT76_10660.
* D-Galactosamine <=> D-Galactosamine 6-phosphate. D-Galactosamine + Protein N(pi)-phospho-L-histidine <=> D-Galactosamine 6-phosphate + Protein histidine (R08367, EC 2.7.1.-). Catalysed by N-acetylgalactosamine PTS system EIIA component: INT76_06120, INT76_10640.
* Linamarin <=> Acetone cyanohydrin. Linamarin + H2O <=> Acetone cyanohydrin + beta-D-Glucose (R10040, EC 3.2.1.21). Catalysed by beta-glucosidase: INT76_09405, INT76_09410.
* Maltose 6'-phosphate <=> Maltose. Maltose 6'-phosphate + H2O <=> Maltose + Orthophosphate (R10486, EC 3.1.3.90). Catalysed by maltose 6'-phosphate phosphatase: INT76_09520.
* L-Allothreonine <=> L-2-Amino-3-oxobutanoic acid. L-Allothreonine + NADP+ <=> L-2-Amino-3-oxobutanoic acid + NADPH + H+ (R10851, EC 1.1.1.381). Catalysed by 3-hydroxy acid dehydrogenase / malonic semialdehyde reductase: INT76_01565.
* (S)-2-Aminobutanoate <=> 2-Oxobutanoate. (S)-2-Aminobutanoate + 2-Oxoglutarate <=> 2-Oxobutanoate + L-Glutamate (R10991, EC 2.6.1.42). Catalysed by branched-chain amino acid aminotransferase: INT76_01180.
* (R)-Lipoate <=> Enzyme N6-(lipoyl)lysine. ATP + (R)-Lipoate + [Lipoyl-carrier protein]-L-lysine <=> Protein N6-(lipoyl)lysine + AMP + Diphosphate (R11143, EC 6.3.1.20). Catalysed by lipoate---protein ligase: INT76_04630.
* Acyl-[acyl-carrier protein] <=> Acyl phosphate. Acyl-[acyl-carrier protein] + Orthophosphate <=> Acyl phosphate + Acyl-carrier protein (R12240, EC 2.3.1.274). Catalysed by phosphate acyltransferase: plsX (INT76_07025).
* (R)-Lipoate <=> Lipoylprotein. ATP + (R)-Lipoate + Glycine cleavage system H <=> Lipoylprotein + AMP + Diphosphate (R12433, EC 6.3.1.20). Catalysed by lipoate---protein ligase: INT76_04630.
* Dihydrolipoate <=> Dihydrolipoyl-AMP. ATP + Dihydrolipoate <=> Dihydrolipoyl-AMP + Diphosphate (R12434). Catalysed by lipoate---protein ligase: INT76_04630.
* Daidzin <=> Daidzein. Daidzin + H2O <=> Daidzein + beta-D-Glucose (R13051, EC 3.2.1.21). Catalysed by beta-glucosidase: INT76_09405, INT76_09410.
* Acyl-[acyl-carrier protein] + Malonyl-[acyl-carrier protein] <=> 3-Oxoacyl-[acyl-carrier protein] + CO2 + Acyl-carrier protein (R02768, EC 2.3.1.179). Catalysed by 3-oxoacyl-[acyl-carrier-protein] synthase II: fabF.

## Other genes on the map
* pbp2b (INT76_10570): penicillin-binding protein PBP2B [K00687]
* atpB (INT76_02590): F0F1 ATP synthase subunit [K02108]
* atpF (INT76_02585): F0F1 ATP synthase subunit [K02109]
* atpA (INT76_02575): F0F1 ATP synthase subunit alpha [K02111; EC 7.1.2.2, 7.2.2.1]
* atpD (INT76_02565): F0F1 ATP synthase subunit beta [K02112; EC 7.1.2.2, 7.2.2.1]
* INT76_02580: F0F1 ATP synthase subunit delta [K02113]
* INT76_02560: F0F1 ATP synthase subunit epsilon [K02114]
* INT76_02570: F0F1 ATP synthase subunit gamma [K02115]
* INT76_03110: glucosamine-6-phosphate deaminase [K02564; EC 3.5.99.6]
* pbp1b (INT76_06255): penicillin-binding protein PBP1B [K03693]
* INT76_09650: NAD(P)/FAD-dependent oxidoreductase [K03885; EC 1.6.5.9]
* pbp1a (INT76_04470): penicillin-binding protein PBP1A [K05366; EC 2.4.99.28, 3.4.16.4]
* pbp3 (INT76_05390): D-alanyl-D-alanine carboxypeptidase PBP3 [K07258; EC 3.4.16.4]
* INT76_00925: M15 family metallopeptidase [K07260; EC 3.4.17.14]
* pbp2a (INT76_08165): penicillin-binding protein PBP2A [K12555; EC 2.4.99.28, 3.4.16.4]
* pbp2x (INT76_09710): penicillin-binding protein PBP2X [K12556]

## Modules complete in this genome
* Valine/isoleucine biosynthesis, pyruvate => valine / 2-oxobutanoate => isoleucine (M00019)
* Serine biosynthesis, glycerate-3P => serine (M00020)
* Cysteine biosynthesis, serine => cysteine (M00021)
* C10-C20 isoprenoid biosynthesis, bacteria (M00364)
* Histidine biosynthesis, PRPP => histidine (M00026)
* De novo purine biosynthesis, PRPP + glutamine => IMP (M00048)
* Adenine ribonucleotide biosynthesis, IMP => ADP,ATP (M00049)
* Guanine ribonucleotide biosynthesis, IMP => GDP,GTP (M00050)
* Deoxyribonucleotide biosynthesis, ADP/GDP/CDP/UDP => dATP/dGTP/dCTP/dUTP (M00053)
* C1-unit interconversion, prokaryotes (M00140)
* Citrate cycle, first carbon oxidation, oxaloacetate => 2-oxoglutarate (M00010)
* Glycolysis, core module involving three-carbon compounds (M00002)
* PRPP biosynthesis, ribose-5P => PRPP (M00005)
* Pentose phosphate pathway, oxidative phase, glucose-6P => ribulose-5P (M00006)
* Glycolysis (Embden-Meyerhof pathway), glucose => pyruvate (M00001)
* Proline biosynthesis, glutamate => proline (M00015)
* Methionine biosynthesis, aspartate => homoserine => methionine (M00017)
* Threonine biosynthesis, aspartate => homoserine => threonine (M00018)
* Coenzyme A biosynthesis, pantothenate => CoA (M00120)
* UDP-Glc biosynthesis, Glc => UDP-Glc (M00549)
* Ascorbate degradation, ascorbate => D-xylulose-5P (M00550)
* Galactose degradation, Leloir pathway, galactose => alpha-D-glucose-1P (M00632)
* UDP-Gal biosynthesis, Gal => UDP-Gal (M00554)
* Isoleucine biosynthesis, threonine => 2-oxobutanoate => isoleucine (M00570)
* F-type ATPase, prokaryotes and chloroplasts (M00157)
* Phosphate acetyltransferase-acetate kinase pathway, acetyl-CoA => acetate (M00579)
* Leucine biosynthesis, 2-oxoisovalerate => 2-oxoisocaproate (M00432)
* Fatty acid biosynthesis, initiation (M00082)
* Fatty acid biosynthesis, elongation (M00083)
* Pyruvate oxidation, pyruvate => acetyl-CoA (M00307)
* Arginine biosynthesis, ornithine => arginine (M00844)
* Glycogen degradation, glycogen => glucose-6P (M00855)
* dTDP-L-Rha biosynthesis, Glc-1P => dTDP-L-Rha (M00793)
* Glycogen biosynthesis, glucose-1P => glycogen/starch (M00854)
* Pyrimidine deoxyribonucleotide biosynthesis, UDP => dTTP (M00938)
* UDP-GlcNAc biosynthesis, prokaryotes, Fru-6P => UDP-GlcNAc (M00909)
* UDP-MurNAc biosynthesis, Fru-6P => UDP-MurNAc (M00995)

## Related pathways
* Glycolysis / Gluconeogenesis; Citrate cycle (TCA cycle); Pentose phosphate pathway; Pentose and glucuronate interconversions; Fructose and mannose metabolism; Galactose metabolism; Ascorbate and aldarate metabolism; Fatty acid biosynthesis; Fatty acid degradation; Oxidative phosphorylation; Arginine biosynthesis; Purine metabolism; Pyrimidine metabolism; Alanine, aspartate and glutamate metabolism; Glycine, serine and threonine metabolism; Monobactam biosynthesis; Cysteine and methionine metabolism; Valine, leucine and isoleucine degradation; Valine, leucine and isoleucine biosynthesis; Lysine biosynthesis; Lysine degradation; Arginine and proline metabolism; Carbapenem biosynthesis; Histidine metabolism; Tyrosine metabolism; Phenylalanine metabolism; Benzoate degradation; Tryptophan metabolism; Phenylalanine, tyrosine and tryptophan biosynthesis; Novobiocin biosynthesis; Taurine and hypotaurine metabolism; Selenocompound metabolism; Cyanoamino acid metabolism; D-Amino acid metabolism; Glutathione metabolism; Starch and sucrose metabolism; Amino sugar and nucleotide sugar metabolism; Streptomycin biosynthesis; Polyketide sugar unit biosynthesis; Acarbose and validamycin biosynthesis; O-Antigen nucleotide sugar biosynthesis; O-Antigen repeat unit biosynthesis; Exopolysaccharide biosynthesis; Peptidoglycan biosynthesis; Teichoic acid biosynthesis; Glycerolipid metabolism; Inositol phosphate metabolism; Glycerophospholipid metabolism; Sphingolipid metabolism; Pyruvate metabolism; Xylene degradation; Chloroalkane and chloroalkene degradation; Naphthalene degradation; Aminobenzoate degradation; Glyoxylate and dicarboxylate metabolism; Propanoate metabolism; Styrene degradation; Butanoate metabolism; C5-Branched dibasic acid metabolism; One carbon pool by folate; Methane metabolism; Carbon fixation by Calvin cycle; Other carbon fixation pathways; Thiamine metabolism; Riboflavin metabolism; Vitamin B6 metabolism; Nicotinate and nicotinamide metabolism; Pantothenate and CoA biosynthesis; Biotin metabolism; Lipoic acid metabolism; Folate biosynthesis; Terpenoid backbone biosynthesis; Nitrogen metabolism; Sulfur metabolism; Degradation of flavonoids; Biosynthesis of various plant secondary metabolites
